Lipopolysaccharide Biosynthesis / Recycling in Rhodopseudomonas palustris CGA009
Subsystem of EMBL GEMs Rhodopseudomonas palustris CGA009, a genome-scale metabolic model of Rhodopseudomonas palustris CGA009. It holds 35 reactions and 23 genes.
The model file names no subsystems; reactions are grouped by the subsystem or pathway that their identifiers have in BiGG, VMH, KEGG or MetaCyc, so a group may be only a fragment of its pathway.

reaction | equation | compartment | EC | gene rule | PMID
3-deoxy -D-manno-octulosonic -acid 8-phosphate synthase | D-Arabinose 5-phosphate + H2O + Phosphoenolpyruvate => 3-Deoxy-D-manno-octulosonate 8-phosphate + Phosphate | cytosol | 2.5.1.55 | kdsA | -
3-deoxy-manno-octulosonate-8-phosphatase | H2O + 3-Deoxy-D-manno-octulosonate 8-phosphate => 3-Deoxy-D-manno-2-octulosonate + Phosphate | cytosol | 3.1.3.45 | - | -
3-deoxy-manno-octulosonate cytidylyltransferase | CTP + 3-Deoxy-D-manno-2-octulosonate => CMP-3-deoxy-D-manno-octulosonate + Diphosphate | cytosol | 2.7.7.38 | I8G32_RS19025 | -
3-deoxy-D-manno-octulosonic acid transferase | CMP-3-deoxy-D-manno-octulosonate + 2,3,2'3'-Tetrakis(beta-hydroxymyristoyl)-D-glucosaminyl-1,6-beta-D-glucosamine 1,4'-bisphosphate => CMP + H+ + KDO-lipid IV(A) | cytosol | 2.4.99.12 | I8G32_RS05905 | -
3-deoxy-D-manno-octulosonic acid transferase | CMP-3-deoxy-D-manno-octulosonate + KDO-lipid IV(A) => CMP + H+ + KDO(2)-lipid IV(A) | cytosol | 2.4.99.13 | I8G32_RS05905 | -
Endotoxin Synthesis (lauroyl transferase) | Dodecanoyl-ACP (n-C12:0ACP) + KDO(2)-lipid IV(A) => Acyl carrier protein + KDO(2)-lipid IV(A) with laurate | cytosol | 2.3.1.241 | I8G32_RS10320 | -
UDP-N-acetylglucosamine acyltransferase | (R)-3-Hydroxytetradecanoyl-[acyl-carrier protein] + UDP-N-acetyl-D-glucosamine <=> Acyl carrier protein + UDP-3-O-(3-hydroxytetradecanoyl)-N-acetylglucosamine | cytosol | 2.3.1.129 | lpxA or (I8G32_RS15795 and lpxA) | -
UDP-3-O-acetylglucosamine deacetylase | H2O + UDP-3-O-(3-hydroxytetradecanoyl)-N-acetylglucosamine => Acetate + UDP-3-O-(3-hydroxytetradecanoyl)-D-glucosamine | cytosol | 3.5.1.108 | lpxC | -
UDP-3-O-(3-hydroxymyristoyl)glucosamine acyltransferase | (R)-3-Hydroxytetradecanoyl-[acyl-carrier protein] + UDP-3-O-(3-hydroxytetradecanoyl)-D-glucosamine => Acyl carrier protein + H+ + UDP-2,3-bis(3-hydroxytetradecanoyl)glucosamine | cytosol | 2.3.1.191 | lpxD | -
Lipid A disaccaride synthase | 2,3-Bis(3-hydroxytetradecanoyl)-beta-D-glucosaminyl 1-phosphate + UDP-2,3-bis(3-hydroxytetradecanoyl)glucosamine => H+ + Lipid A Disaccharide + UDP | cytosol | 2.4.1.182 | lpxB | -
Tetraacyldisaccharide 4'kinase | ATP + Lipid A Disaccharide => ADP + H+ + 2,3,2'3'-Tetrakis(beta-hydroxymyristoyl)-D-glucosaminyl-1,6-beta-D-glucosamine 1,4'-bisphosphate | cytosol | 2.7.1.130 | lpxK | -
UDP-sugar hydrolase | H2O + UDP-2,3-bis(3-hydroxytetradecanoyl)glucosamine => 2 H+ + 2,3-Bis(3-hydroxytetradecanoyl)-beta-D-glucosaminyl 1-phosphate + UMP | cytosol | 3.6.1.54 | I8G32_RS20445 | -
Endotoxin Synthesis (myristoyl transferase) | KDO(2)-lipid IV(A) with laurate + Myristoyl-ACP (n-C14:0ACP) => Acyl carrier protein + KDO(2)-lipid (A) | cytosol | 2.3.1.243 | - | -
Heptosyltransferase I (LPS core synthesis) | ADP-L-glycero-D-manno-heptose + KDO(2)-lipid (A) => ADP + H+ + Heptosyl-kdo2-lipidA | cytosol | 2.4 | waaC | -
Heptosyltransferase II (LPS core synthesis) | ADP-L-glycero-D-manno-heptose + Heptosyl-kdo2-lipidA => ADP + H+ + Heptosyl-heptosyl-kdo2-lipidA | cytosol | 2 | waaF | -
Glucosyltransferase (LPS core synthesis) (glucosyl-(1->4Hep1)-heptosyl-(1->3)-heptosyl-(1->5)-kdo2-lipidA) | Heptosyl-heptosyl-kdo2-lipidA + UDPglucose => H+ + UDP + Glucosyl-heptosyl-heptosyl-kdo2-lipidA | cytosol | - | - | -
Heptosyltransferase (LPS core synthesis) (heptosyl-(1->3Hep2)-glucosyl-(1->4Hep1)-heptosyl-(1->3)-heptosyl-(1->5)-kdo2-lipidA) | ADP-L-glycero-D-manno-heptose + Glucosyl-heptosyl-heptosyl-kdo2-lipidA => ADP + H+ + Heptosyl-glucosyl-heptosyl-heptosyl-kdo2-lipidA | cytosol | - | - | -
Geobacter metallireucens modelified lipid A transport via ABC system (periplasm) | ATP [cytosol] + H2O [cytosol] + Heptosyl-glucosyl-heptosyl-heptosyl-kdo2-lipidA [cytosol] => ADP [cytosol] + H+ [cytosol] + Phosphate [cytosol] + Heptosyl-glucosyl-heptosyl-heptosyl-kdo2-lipidA [periplasm] | several | - | I8G32_RS20565 | -
4-amino-4-deoxy-L-arabinotransferase (LPS lipid A modification, periplasmic face of membrane)) | Undecaprenyl phosphate-4-amino-4-deoxy-L-arabinose + Heptosyl-glucosyl-heptosyl-heptosyl-kdo2-lipidA => Undecaprenyl phosphate + 4-Amino-4-deoxy-L-arabinose modified core oligosaccharide lipid A (G. metallireducens, variant 1) | periplasm | - | I8G32_RS13120 | -
G. metallireducens core lipid A transport via ABC system (periplasm to extracellular) | ATP [cytosol] + H2O [cytosol] + 4-Amino-4-deoxy-L-arabinose modified core oligosaccharide lipid A (G. metallireducens, variant 1) [periplasm] => ADP [cytosol] + H+ [cytosol] + Phosphate [cytosol] + 4-Amino-4-deoxy-L-arabinose modified core oligosaccharide lipid A (G. metallireducens, variant 1) [extracellular space] | several | - | - | -
Undecaprenyl phosphate transport (cytoplasm to periplasm) | Undecaprenyl phosphate [periplasm] => Undecaprenyl phosphate [cytosol] | several | - | - | -
Galactosyltransferase LPS O antigen biosynthesis | Undecaprenyl phosphate + UDPgalactose => UMP + Undecaprenyl-diphosphate-galactose | cytosol | - | - | -
Rhamnosyl transferase LPS O antigen biosynthesis | DTDP-L-rhamnose + Undecaprenyl-diphosphate-galactose => DTDP + H+ + Undecaprenyl-diphosphate-galactose-rhamnose | cytosol | - | - | -
Mannosyl transferase LPS O antigen biosynthesis | GDP-D-mannose + Undecaprenyl-diphosphate-galactose-rhamnose => GDP + H+ + Undecaprenyl-diphosphate-galactose-rhamnose-mannose | cytosol | - | - | -
Abequosyl transferase LPS O antigen biosynthesis | Undecaprenyl-diphosphate-galactose-rhamnose-mannose + CDP-abequose => CDP + H+ + Undecaprenyl diphosphate galactose-rhamnose-mannose-abequose | cytosol | - | - | -
Lipid A transport via ABC system (periplasm) | ATP [cytosol] + H2O [cytosol] + KDO(2)-lipid (A) [cytosol] => ADP [cytosol] + H+ [cytosol] + Phosphate [cytosol] + KDO(2)-lipid (A) [periplasm] | several | - | I8G32_RS04700 or I8G32_RS20565 or WP_085977334.1 | -
Lipid A transport via vector (periplasm to extracellular) | KDO(2)-lipid (A) [periplasm] => KDO(2)-lipid (A) [extracellular space] | several | - | - | -
Sedoheptulose 7-phosphate isomerase | Sedoheptulose 7-phosphate => D-Glycero-D-manno-heptose 7-phosphate | cytosol | 5.3.1.28 | I8G32_RS20240 or I8G32_RS20545 | -
D-glycero-D-manno-heptose 7-phosphate kinase | ATP + D-Glycero-D-manno-heptose 7-phosphate => ADP + D-Glycero-D-manno-heptose 1,7-bisphosphate + H+ | cytosol | - | rfaE1 | -
D-glycero-D-manno-heptose 1,7-bisphosphate phosphatase | D-Glycero-D-manno-heptose 1,7-bisphosphate + H2O => D-Glycero-D-manno-heptose 1-phosphate + Phosphate | cytosol | - | I8G32_RS20550 | -
D-glycero-D-manno-hepose 1-phosphate adenyltransferase | ATP + D-Glycero-D-manno-heptose 1-phosphate + H+ => ADP-D-glycero-D-manno-heptose + Diphosphate | cytosol | 2.7.7.70 | rfaE1 | -
ADP-D-glycero-D-manno-heptose epimerase | ADP-D-glycero-D-manno-heptose => ADP-L-glycero-D-manno-heptose | cytosol | 5.1.3.20 | rfaD | -
UDP-glucuronate C-4'' decarboxylase | NAD+ + UDP-D-glucuronate => CO2 + NADH + UDP-4-keto-pyranose | cytosol | 1.1.1.305 | - | -
UDP-4''-ketopentose:UDP-4-amino-4-deoxy-L-arabinose aminotransferase | L-Glutamate + UDP-4-keto-pyranose <=> 2-Oxoglutarate + Uridine 5''-diphospho-{beta}-4-deoxy-4-amino-L-arabinose | cytosol | 2.6.1.87 | I8G32_RS17210 | -
Transport (cytoplasm to periplasm) | Undecaprenyl phosphate-4-amino-4-deoxy-L-arabinose [cytosol] => Undecaprenyl phosphate-4-amino-4-deoxy-L-arabinose [periplasm] | several | - | - | -